# Fatty acid metabolism - Schleiferilactobacillus harbinensis
KEGG pathway lhb01212
Organism: Schleiferilactobacillus harbinensis (Prokaryotes > Bacteria > Bacilli > Schleiferilactobacillus)
The steps and any description are KEGG's general ones. This genome's genes are matched to them by orthology.
Class: Pathway map

[Fatty acid biosynthesis, elongation (module M00083, complete in this genome)]
(1) Acetyl-[acyl-carrier protein] + Malonyl-[acyl-carrier protein] => Acetoacetyl-[acp]. Acetyl-[acyl-carrier protein] + Malonyl-[acyl-carrier protein] <=> Acetoacetyl-[acp] + CO2 + Acyl-carrier protein (R04355, EC 2.3.1.179). Catalysed by 3-oxoacyl-[acyl-carrier-protein] synthase II: fabF (D1010_16230).
(2) Acetoacetyl-[acp] => (3R)-3-Hydroxybutanoyl-[acyl-carrier protein]. (3R)-3-Hydroxybutanoyl-[acyl-carrier protein] + NADP+ <=> Acetoacetyl-[acp] + NADPH + H+ (R04533, EC 1.1.1.100). Catalysed by 3-oxoacyl-[acyl-carrier protein] reductase: D1010_05090, D1010_16240.
(3) (3R)-3-Hydroxybutanoyl-[acyl-carrier protein] => But-2-enoyl-[acyl-carrier protein]. (3R)-3-Hydroxybutanoyl-[acyl-carrier protein] <=> But-2-enoyl-[acyl-carrier protein] + H2O (R04428, EC 4.2.1.59). Catalysed by 3-hydroxyacyl-[acyl-carrier-protein] dehydratase: D1010_16220, fabZ (D1010_16265).
(4) But-2-enoyl-[acyl-carrier protein] => Butyryl-[acp]. Butyryl-[acp] + NAD+ <=> But-2-enoyl-[acyl-carrier protein] + NADH + H+ (R04429, EC 1.3.1.9). Catalysed by enoyl-[acyl-carrier protein] reductase I: fabI (D1010_16200). Alternatively: Butyryl-[acp] + NADP+ <=> But-2-enoyl-[acyl-carrier protein] + NADPH + H+ (R04430, EC 1.3.1.10). Catalysed by enoyl-[acyl-carrier protein] reductase I: fabI.
(5) Butyryl-[acp] + Malonyl-[acyl-carrier protein] => 3-Oxohexanoyl-[acp]. Butyryl-[acp] + Malonyl-[acyl-carrier protein] <=> 3-Oxohexanoyl-[acp] + CO2 + Acyl-carrier protein (R04952, EC 2.3.1.179). Catalysed by 3-oxoacyl-[acyl-carrier-protein] synthase II: fabF.
(6) 3-Oxohexanoyl-[acp] => (3R)-3-Hydroxyhexanoyl-[acyl-carrier protein]. (3R)-3-Hydroxyhexanoyl-[acyl-carrier protein] + NADP+ <=> 3-Oxohexanoyl-[acp] + NADPH + H+ (R04953, EC 1.1.1.100). Catalysed by 3-oxoacyl-[acyl-carrier protein] reductase: D1010_05090, D1010_16240.
(7) (3R)-3-Hydroxyhexanoyl-[acyl-carrier protein] => trans-Hex-2-enoyl-[acp]. (3R)-3-Hydroxyhexanoyl-[acyl-carrier protein] <=> trans-Hex-2-enoyl-[acp] + H2O (R04954, EC 4.2.1.59). Catalysed by 3-hydroxyacyl-[acyl-carrier-protein] dehydratase: D1010_16220, fabZ.
(8) trans-Hex-2-enoyl-[acp] => Hexanoyl-[acp]. Hexanoyl-[acp] + NAD+ <=> trans-Hex-2-enoyl-[acp] + NADH + H+ (R04955, EC 1.3.1.9). Catalysed by enoyl-[acyl-carrier protein] reductase I: fabI. Alternatively: Hexanoyl-[acp] + NADP+ <=> trans-Hex-2-enoyl-[acp] + NADPH + H+ (R04956, EC 1.3.1.10). Catalysed by enoyl-[acyl-carrier protein] reductase I: fabI.
(9) Hexanoyl-[acp] + Malonyl-[acyl-carrier protein] => 3-Oxooctanoyl-[acp]. Hexanoyl-[acp] + Malonyl-[acyl-carrier protein] <=> 3-Oxooctanoyl-[acp] + CO2 + Acyl-carrier protein (R04957, EC 2.3.1.179). Catalysed by 3-oxoacyl-[acyl-carrier-protein] synthase II: fabF.
(10) 3-Oxooctanoyl-[acp] => (3R)-3-Hydroxyoctanoyl-[acyl-carrier protein]. (3R)-3-Hydroxyoctanoyl-[acyl-carrier protein] + NADP+ <=> 3-Oxooctanoyl-[acp] + NADPH + H+ (R04536, EC 1.1.1.100). Catalysed by 3-oxoacyl-[acyl-carrier protein] reductase: D1010_05090, D1010_16240.
(11) (3R)-3-Hydroxyoctanoyl-[acyl-carrier protein] => trans-Oct-2-enoyl-[acp]. (3R)-3-Hydroxyoctanoyl-[acyl-carrier protein] <=> trans-Oct-2-enoyl-[acp] + H2O (R04537, EC 4.2.1.59). Catalysed by 3-hydroxyacyl-[acyl-carrier-protein] dehydratase: D1010_16220, fabZ.
(12) trans-Oct-2-enoyl-[acp] => Octanoyl-[acp]. Octanoyl-[acp] + NAD+ <=> trans-Oct-2-enoyl-[acp] + NADH + H+ (R04958, EC 1.3.1.9). Catalysed by enoyl-[acyl-carrier protein] reductase I: fabI. Alternatively: Octanoyl-[acp] + NADP+ <=> trans-Oct-2-enoyl-[acp] + NADPH + H+ (R04959, EC 1.3.1.10). Catalysed by enoyl-[acyl-carrier protein] reductase I: fabI.
(13) Octanoyl-[acp] + Malonyl-[acyl-carrier protein] => 3-Oxodecanoyl-[acp]. Octanoyl-[acp] + Malonyl-[acyl-carrier protein] <=> 3-Oxodecanoyl-[acp] + CO2 + Acyl-carrier protein (R04960, EC 2.3.1.179). Catalysed by 3-oxoacyl-[acyl-carrier-protein] synthase II: fabF.
(14) 3-Oxodecanoyl-[acp] => (3R)-3-Hydroxydecanoyl-[acyl-carrier protein]. (3R)-3-Hydroxydecanoyl-[acyl-carrier protein] + NADP+ <=> 3-Oxodecanoyl-[acp] + NADPH (R04534, EC 1.1.1.100). Catalysed by 3-oxoacyl-[acyl-carrier protein] reductase: D1010_05090, D1010_16240.
(15) (3R)-3-Hydroxydecanoyl-[acyl-carrier protein] => trans-Dec-2-enoyl-[acp]. (3R)-3-Hydroxydecanoyl-[acyl-carrier protein] <=> trans-Dec-2-enoyl-[acp] + H2O (R04535, EC 4.2.1.59). Catalysed by 3-hydroxyacyl-[acyl-carrier-protein] dehydratase: D1010_16220, fabZ.
(16) trans-Dec-2-enoyl-[acp] => Decanoyl-[acp]. Decanoyl-[acp] + NAD+ <=> trans-Dec-2-enoyl-[acp] + NADH + H+ (R04961, EC 1.3.1.9). Catalysed by enoyl-[acyl-carrier protein] reductase I: fabI. Alternatively: Decanoyl-[acp] + NADP+ <=> trans-Dec-2-enoyl-[acp] + NADPH + H+ (R04962, EC 1.3.1.10). Catalysed by enoyl-[acyl-carrier protein] reductase I: fabI.
(17) Decanoyl-[acp] + Malonyl-[acyl-carrier protein] => 3-Oxododecanoyl-[acp]. Decanoyl-[acp] + Malonyl-[acyl-carrier protein] <=> 3-Oxododecanoyl-[acp] + CO2 + Acyl-carrier protein (R04963, EC 2.3.1.179). Catalysed by 3-oxoacyl-[acyl-carrier-protein] synthase II: fabF.
(18) 3-Oxododecanoyl-[acp] => (3R)-3-Hydroxydodecanoyl-[acyl-carrier protein]. (3R)-3-Hydroxydodecanoyl-[acyl-carrier protein] + NADP+ <=> 3-Oxododecanoyl-[acp] + NADPH + H+ (R04964, EC 1.1.1.100). Catalysed by 3-oxoacyl-[acyl-carrier protein] reductase: D1010_05090, D1010_16240.
(19) (3R)-3-Hydroxydodecanoyl-[acyl-carrier protein] => trans-Dodec-2-enoyl-[acp]. (3R)-3-Hydroxydodecanoyl-[acyl-carrier protein] <=> trans-Dodec-2-enoyl-[acp] + H2O (R04965, EC 4.2.1.59). Catalysed by 3-hydroxyacyl-[acyl-carrier-protein] dehydratase: D1010_16220, fabZ.
(20) trans-Dodec-2-enoyl-[acp] => Dodecanoyl-[acyl-carrier protein]. Dodecanoyl-[acyl-carrier protein] + NAD+ <=> trans-Dodec-2-enoyl-[acp] + NADH + H+ (R04724, EC 1.3.1.9). Catalysed by enoyl-[acyl-carrier protein] reductase I: fabI. Alternatively: Dodecanoyl-[acyl-carrier protein] + NADP+ <=> trans-Dodec-2-enoyl-[acp] + NADPH + H+ (R04725, EC 1.3.1.10). Catalysed by enoyl-[acyl-carrier protein] reductase I: fabI.
(21) Dodecanoyl-[acyl-carrier protein] + Malonyl-[acyl-carrier protein] => 3-Oxotetradecanoyl-[acp]. Dodecanoyl-[acyl-carrier protein] + Malonyl-[acyl-carrier protein] <=> 3-Oxotetradecanoyl-[acp] + CO2 + Acyl-carrier protein (R04726, EC 2.3.1.179). Catalysed by 3-oxoacyl-[acyl-carrier-protein] synthase II: fabF.
(22) 3-Oxotetradecanoyl-[acp] => (3R)-3-Hydroxytetradecanoyl-[acyl-carrier protein]. (3R)-3-Hydroxytetradecanoyl-[acyl-carrier protein] + NADP+ <=> 3-Oxotetradecanoyl-[acp] + NADPH + H+ (R04566, EC 1.1.1.100). Catalysed by 3-oxoacyl-[acyl-carrier protein] reductase: D1010_05090, D1010_16240.
(23) (3R)-3-Hydroxytetradecanoyl-[acyl-carrier protein] => trans-Tetradec-2-enoyl-[acp]. (3R)-3-Hydroxytetradecanoyl-[acyl-carrier protein] <=> trans-Tetradec-2-enoyl-[acp] + H2O (R04568, EC 4.2.1.59). Catalysed by 3-hydroxyacyl-[acyl-carrier-protein] dehydratase: D1010_16220, fabZ.
(24) trans-Tetradec-2-enoyl-[acp] => Tetradecanoyl-[acp]. Tetradecanoyl-[acp] + NAD+ <=> trans-Tetradec-2-enoyl-[acp] + NADH + H+ (R04966, EC 1.3.1.9). Catalysed by enoyl-[acyl-carrier protein] reductase I: fabI. Alternatively: Tetradecanoyl-[acp] + NADP+ <=> trans-Tetradec-2-enoyl-[acp] + NADPH + H+ (R04967, EC 1.3.1.10). Catalysed by enoyl-[acyl-carrier protein] reductase I: fabI.
(25) Tetradecanoyl-[acp] + Malonyl-[acyl-carrier protein] => 3-Oxohexadecanoyl-[acp]. Tetradecanoyl-[acp] + Malonyl-[acyl-carrier protein] <=> 3-Oxohexadecanoyl-[acp] + CO2 + Acyl-carrier protein (R04968, EC 2.3.1.179). Catalysed by 3-oxoacyl-[acyl-carrier-protein] synthase II: fabF.
(26) 3-Oxohexadecanoyl-[acp] => (3R)-3-Hydroxypalmitoyl-[acyl-carrier protein]. (3R)-3-Hydroxypalmitoyl-[acyl-carrier protein] + NADP+ <=> 3-Oxohexadecanoyl-[acp] + NADPH + H+ (R04543, EC 1.1.1.100). Catalysed by 3-oxoacyl-[acyl-carrier protein] reductase: D1010_05090, D1010_16240.
(27) (3R)-3-Hydroxypalmitoyl-[acyl-carrier protein] => trans-Hexadec-2-enoyl-[acp]. (3R)-3-Hydroxypalmitoyl-[acyl-carrier protein] <=> trans-Hexadec-2-enoyl-[acp] + H2O (R04544, EC 4.2.1.59). Catalysed by 3-hydroxyacyl-[acyl-carrier-protein] dehydratase: D1010_16220, fabZ.
(28) trans-Hexadec-2-enoyl-[acp] => Hexadecanoyl-[acp]. Hexadecanoyl-[acp] + NAD+ <=> trans-Hexadec-2-enoyl-[acp] + NADH + H+ (R04969, EC 1.3.1.9). Catalysed by enoyl-[acyl-carrier protein] reductase I: fabI. Alternatively: Hexadecanoyl-[acp] + NADP+ <=> trans-Hexadec-2-enoyl-[acp] + NADPH + H+ (R04970, EC 1.3.1.10). Catalysed by enoyl-[acyl-carrier protein] reductase I: fabI.

[Fatty acid biosynthesis, initiation (module M00082, partly present)]
(1) Acetyl-CoA => Malonyl-CoA. ATP + Acetyl-CoA + HCO3- <=> ADP + Orthophosphate + Malonyl-CoA (R00742, EC 6.4.1.2). Catalysed by acetyl-CoA carboxylase carboxyl transferase subunit alpha: D1010_16205; acetyl-CoA carboxylase carboxyl transferase subunit beta: D1010_16210; acetyl-CoA carboxylase biotin carboxyl carrier protein: D1010_16225.
(2) Malonyl-CoA => Malonyl-[acyl-carrier protein]. Malonyl-CoA + Acyl-carrier protein <=> CoA + Malonyl-[acyl-carrier protein] (R01626, EC 2.3.1.39). Catalysed by [acyl-carrier-protein] S-malonyltransferase: D1010_16245.
(3) From the substrate of step 1: Acetyl-CoA => Acetyl-[acyl-carrier protein]. Reaction R01624. No gene is listed for this step.
(4) Acetyl-[acyl-carrier protein] + Malonyl-[acyl-carrier protein] => Acetoacetyl-[acp]. Reaction R04355 (fabF), as in step 1 of module M00083.
- Alternative to steps 3-4: Acetyl-CoA + Malonyl-[acyl-carrier protein] => Acetoacetyl-[acp]. Acetyl-CoA + Malonyl-[acyl-carrier protein] <=> Acetoacetyl-[acp] + CoA + CO2 (R10707, EC 2.3.1.180). Catalysed by 3-oxoacyl-[acyl-carrier-protein] synthase III: fabH (D1010_16255).

[Further reactions]
- (S)-3-Hydroxyhexadecanoyl-CoA <=> 3-Oxopalmitoyl-CoA. (S)-3-Hydroxyhexadecanoyl-CoA + NAD+ <=> 3-Oxopalmitoyl-CoA + NADH + H+ (R04737, EC 1.1.1.35). Catalysed by 3-hydroxyacyl-CoA dehydrogenase: D1010_16185.
- (S)-3-Hydroxytetradecanoyl-CoA <=> 3-Oxotetradecanoyl-CoA. (S)-3-Hydroxytetradecanoyl-CoA + NAD+ <=> 3-Oxotetradecanoyl-CoA + NADH (R04739, EC 1.1.1.35). Catalysed by 3-hydroxyacyl-CoA dehydrogenase: D1010_16185.
- (S)-3-Hydroxydodecanoyl-CoA <=> 3-Oxododecanoyl-CoA. (S)-3-Hydroxydodecanoyl-CoA + NAD+ <=> 3-Oxododecanoyl-CoA + NADH + H+ (R04741, EC 1.1.1.35). Catalysed by 3-hydroxyacyl-CoA dehydrogenase: D1010_16185.
- (S)-Hydroxydecanoyl-CoA <=> 3-Oxodecanoyl-CoA. (S)-Hydroxydecanoyl-CoA + NAD+ <=> 3-Oxodecanoyl-CoA + NADH + H+ (R04743, EC 1.1.1.35). Catalysed by 3-hydroxyacyl-CoA dehydrogenase: D1010_16185.
- (S)-3-Hydroxyoctanoyl-CoA <=> 3-Oxooctanoyl-CoA. (S)-3-Hydroxyoctanoyl-CoA + NAD+ <=> 3-Oxooctanoyl-CoA + NADH + H+ (R04745, EC 1.1.1.35). Catalysed by 3-hydroxyacyl-CoA dehydrogenase: D1010_16185.
- (S)-Hydroxyhexanoyl-CoA <=> 3-Oxohexanoyl-CoA. (S)-Hydroxyhexanoyl-CoA + NAD+ <=> 3-Oxohexanoyl-CoA + NADH + H+ (R04748, EC 1.1.1.35). Catalysed by 3-hydroxyacyl-CoA dehydrogenase: D1010_16185.
- 3-Oxohexanoyl-CoA <=> Butanoyl-CoA + Acetyl-CoA. Acetyl-CoA + Butanoyl-CoA <=> CoA + 3-Oxohexanoyl-CoA (R01177, EC 2.3.1.9). Catalysed by acetyl-CoA C-acetyltransferase: D1010_04745.
- (S)-3-Hydroxybutanoyl-CoA <=> Acetoacetyl-CoA. (S)-3-Hydroxybutanoyl-CoA + NAD+ <=> Acetoacetyl-CoA + NADH + H+ (R01975, EC 1.1.1.35). Catalysed by 3-hydroxyacyl-CoA dehydrogenase: D1010_16185.
- Acetoacetyl-CoA <=> Acetyl-CoA. 2 Acetyl-CoA <=> CoA + Acetoacetyl-CoA (R00238, EC 2.3.1.9). Catalysed by acetyl-CoA C-acetyltransferase: D1010_04745.
- Hexadecanoyl-[acp] => 3-Oxostearoyl-[acp]. Hexadecanoyl-[acp] + Malonyl-[acyl-carrier protein] <=> 3-Oxostearoyl-[acp] + Acyl-carrier protein + CO2 (R07762, EC 2.3.1.179). Catalysed by 3-oxoacyl-[acyl-carrier-protein] synthase II: fabF.
- 3-Oxostearoyl-[acp] => (3R)-3-Hydroxyoctadecanoyl-[acyl-carrier protein]. 3-Oxostearoyl-[acp] + NADPH + H+ <=> (3R)-3-Hydroxyoctadecanoyl-[acyl-carrier protein] + NADP+ (R07763, EC 1.1.1.100). Catalysed by 3-oxoacyl-[acyl-carrier protein] reductase: D1010_05090, D1010_16240.
- (3R)-3-Hydroxyoctadecanoyl-[acyl-carrier protein] => (2E)-Octadecenoyl-[acp]. (3R)-3-Hydroxyoctadecanoyl-[acyl-carrier protein] <=> (2E)-Octadecenoyl-[acp] + H2O (R07764, EC 2.3.1.-, 4.2.1.-). Catalysed by 3-hydroxyacyl-[acyl-carrier-protein] dehydratase: D1010_16220, fabZ.
- (2E)-Octadecenoyl-[acp] => Octadecanoyl-[acyl-carrier protein]. (2E)-Octadecenoyl-[acp] + NADH + H+ <=> Octadecanoyl-[acyl-carrier protein] + NAD+ (R07765, EC 1.3.1.9). Catalysed by enoyl-[acyl-carrier protein] reductase I: fabI.

[Modules complete in this genome]
- Fatty acid biosynthesis, elongation (M00083)
